One subsystem of Gut microbiome atlas model msp_1102, a genome-scale metabolic model of Firmicutes bacterium CAG:552 (metagenomic species pangenome msp_1102): 3 reactions.
The model file names no subsystems; reactions are grouped by the subsystem or pathway that their identifiers have in BiGG, VMH, KEGG or MetaCyc, so a group may be only a fragment of its pathway.

1. Aldehyde:NAD+ oxidoreductase, EC 1.2.1.3
   H2O + NAD + Perillaldehyde → NADH + 2 H+ + Perillic acid  (cytosol)

2. cis-2-Methyl-5-isopropylhexa-2,5-dienoyl-CoA hydro-lyase, EC 4.2.1.17
   H2O + cis-2-Methyl-5-isopropylhexa-2,5-dienoyl-CoA ⇌ 3-Hydroxy-2,6-dimethyl-5-methylene-heptanoyl-CoA  (cytosol)

3. trans-2-Methyl-5-isopropylhexa-2,5-dienoyl-CoA hydro-lyase, EC 4.2.1.17
   H2O + trans-2-Methyl-5-isopropylhexa-2,5-dienoyl-CoA ⇌ 3-Hydroxy-2,6-dimethyl-5-methylene-heptanoyl-CoA  (cytosol)

Subsystem: Limonene and pinene degradation